KBase model GCF_001578185.1: Glutathione metabolism
Organism: Peribacillus simplex
3 reactions and 12 genes.
The model file names no subsystems; reactions are grouped by the subsystem or pathway that their identifiers have in BiGG, VMH, KEGG or MetaCyc, so a group may be only a fragment of its pathway.

1. Glutathione:hydrogen-peroxide oxidoreductase, EC 1.11.1.9
   H2O2 + 2 GSH => 2 H2O + Oxidized glutathione  (cytosol)
   Genes: UP17_RS14455
   KEGG R00274

2. glutathione gamma-glutamylaminopeptidase, EC 2.3.2.2, 3.4.19.13
   H2O + GSH <=> L-Glutamate + Cys-Gly  (cytosol)
   Genes: UP17_RS18950 and UP17_RS14415 and UP17_RS10025
   KEGG R00494

3. L-cysteinylglycine dipeptidase, EC 3.4.11.1, 3.4.11.2, 3.4.11.23
   H2O + Cys-Gly <=> Glycine + L-Cysteine  (cytosol)
   Genes: (UP17_RS11785 and UP17_RS02705 and UP17_RS19780 and UP17_RS21310) or UP17_RS22955 or UP17_RS16175 or (UP17_RS05185 and UP17_RS01785)
   KEGG R00899

Genes: UP17_RS11785, UP17_RS02705, UP17_RS19780, UP17_RS21310, UP17_RS22955, UP17_RS16175, UP17_RS05185, UP17_RS01785, UP17_RS14455, UP17_RS18950, UP17_RS14415, UP17_RS10025